E. coli iJR904 (bioasp/meneco-pp): Purine and Pyrimidine Biosynthesis
Organism: an organism or community that the file does not name
23 reactions.
The model file names no subsystems; reactions are grouped by the subsystem or pathway that their identifiers have in BiGG, VMH, KEGG or MetaCyc, so a group may be only a fragment of its pathway.

reaction | equation | compartment | EC | gene rule | PMID
AIRC3: Phosphoribosylaminoimidazole carboxylase (mutase rxn) | 5-amino-1-(5-phospho-D-ribosyl)imidazole-4-carboxylate <=> 5-phosphoribosyl-5-carboxyaminoimidazole | cytosol | 5.4.99.18 | - | -
ASPCT: Aspartate carbamoyltransferase | asp-L + Carbamoyl phosphate => H+ + Phosphate + N-Carbamoyl-L-aspartate | cytosol | 2.1.3.2 | - | -
CTPS2: CTP synthase (glutamine) | ATP C10H12N5O13P3 + gln-L + H2O + UTP C9H11N2O15P3 => ADP C10H12N5O10P2 + 2 H+ + glu-L + CTP C9H12N3O14P3 + Phosphate | cytosol | 6.3.4.2 | - | -
DHORD2: Dihydoorotic acid dehydrogenase (quinone8) | (S)-Dihydroorotate + Ubiquinone-8 => Orotate C5H3N2O4 + Ubiquinol-8 | cytosol | - | - | -
ORPT: Orotate phosphoribosyltransferase | Orotidine 5'-phosphate + Diphosphate <=> Orotate C5H3N2O4 + 5-Phospho-alpha-D-ribose 1-diphosphate | cytosol | 2.4.2.10 | - | -
GLUPRT: Glutamine phosphoribosyldiphosphate amidotransferase | gln-L + H2O + 5-Phospho-alpha-D-ribose 1-diphosphate => glu-L + Diphosphate + 5-Phospho-beta-D-ribosylamine | cytosol | 2.4.2.14 | - | -
PRAGSr: Phosphoribosylglycinamide synthase | ATP C10H12N5O13P3 + Glycine + 5-Phospho-beta-D-ribosylamine <=> ADP C10H12N5O10P2 + H+ + N1-(5-Phospho-D-ribosyl)glycinamide + Phosphate | cytosol | 6.3.4.13 | - | -
GARFT: Phosphoribosylglycinamide formyltransferase | 10-Formyltetrahydrofolate + N1-(5-Phospho-D-ribosyl)glycinamide <=> N2-Formyl-N1-(5-phospho-D-ribosyl)glycinamide + H+ + 5,6,7,8-Tetrahydrofolate | cytosol | 2.1.2.2 | - | -
PRFGS: Phosphoribosylformylglycinamidine synthase | ATP C10H12N5O13P3 + N2-Formyl-N1-(5-phospho-D-ribosyl)glycinamide + gln-L + H2O => ADP C10H12N5O10P2 + H+ + glu-L + Phosphate + 2-(Formamido)-N1-(5-phospho-D-ribosyl)acetamidine | cytosol | 6.3.5.3 | - | -
PRAIS: Phosphoribosylaminoimidazole synthase | ATP C10H12N5O13P3 + 2-(Formamido)-N1-(5-phospho-D-ribosyl)acetamidine => ADP C10H12N5O10P2 + 2 H+ + Phosphate + 5-amino-1-(5-phospho-D-ribosyl)imidazole | cytosol | 6.3.3.1 | - | -
AIRC2: Phosphoribosylaminoimidazole carboxylase | 5-amino-1-(5-phospho-D-ribosyl)imidazole + ATP C10H12N5O13P3 + Bicarbonate => ADP C10H12N5O10P2 + H+ + Phosphate + 5-phosphoribosyl-5-carboxyaminoimidazole | cytosol | 6.3.4.18 | - | -
GART: GAR transformylase-T | ATP C10H12N5O13P3 + Formate + N1-(5-Phospho-D-ribosyl)glycinamide => N2-Formyl-N1-(5-phospho-D-ribosyl)glycinamide + ADP C10H12N5O10P2 + H+ + Phosphate | cytosol | 2.1.2, 2.1.2.- | - | -
DHORD5: Dihydroorotic acid (menaquinone-8) | (S)-Dihydroorotate + Menaquinone 8 => Menaquinol 8 + Orotate C5H3N2O4 | cytosol | - | - | -
OMPDC: Orotidine-5'-phosphate decarboxylase | H+ + Orotidine 5'-phosphate => CO2 + UMP C9H11N2O9P | cytosol | 4.1.1.23 | - | -
PRASCSi: Phosphoribosylaminoimidazolesuccinocarboxamide synthase | 5-amino-1-(5-phospho-D-ribosyl)imidazole-4-carboxylate + asp-L + ATP C10H12N5O13P3 => ADP C10H12N5O10P2 + H+ + Phosphate + (S)-2-[5-Amino-1-(5-phospho-D-ribosyl)imidazole-4-carboxamido]succinate | cytosol | 6.3.2.6 | - | -
ADSL2r: Adenylosuccinate lyase | (S)-2-[5-Amino-1-(5-phospho-D-ribosyl)imidazole-4-carboxamido]succinate <=> 5-Amino-1-(5-Phospho-D-ribosyl)imidazole-4-carboxamide + Fumarate | cytosol | 4.3.2.2 | - | -
ADSL1r: Adenylsuccinate lyase | N6-(1,2-Dicarboxyethyl)-AMP <=> Fumarate + AMP C10H12N5O7P | cytosol | 4.3.2.2 | - | -
DHORDfum: Fumarate dependent DHORD | (S)-Dihydroorotate + Fumarate => Succinate + Orotate C5H3N2O4 | cytosol | 1.3.98.1 | - | -
ADSS: Adenylosuccinate synthase | asp-L + GTP C10H12N5O14P3 + IMP C10H11N4O8P => 2 H+ + Phosphate + N6-(1,2-Dicarboxyethyl)-AMP + GDP C10H12N5O11P2 | cytosol | 6.3.4.4 | - | -
GMPR: GMP reductase | GMP C10H12N5O8P + 2 H+ + NADPH => IMP C10H11N4O8P + NADP+ + Ammonium | cytosol | 1.7.1.7 | - | -
IMPC: IMP cyclohydrolase | H2O + IMP C10H11N4O8P <=> 5-Formamido-1-(5-phospho-D-ribosyl)imidazole-4-carboxamide | cytosol | 2.1.2.3, 3.5.4.10 | - | -
IMPD: IMP dehydrogenase | H2O + IMP C10H11N4O8P + NAD+ => H+ + Xanthosine 5'-phosphate + NADH | cytosol | 1.1.1.205 | - | -
GMPS2: GMP synthase | ATP C10H12N5O13P3 + gln-L + H2O + Xanthosine 5'-phosphate => 2 H+ + GMP C10H12N5O8P + glu-L + Diphosphate + AMP C10H12N5O7P | cytosol | 6.3.5.2 | - | -